Lactobacillus plantarum strain FlyG8.1.1 (Tjmoutinho/Lactobacillus): Glycerophospholipid metabolism
Organism: Lactiplantibacillus plantarum
10 reactions and 10 genes.
The model file names no subsystems; reactions are grouped by the subsystem or pathway that their identifiers have in BiGG, VMH, KEGG or MetaCyc, so a group may be only a fragment of its pathway.

- H2O + Glycerophosphocholine => H+ + Glycerol-3-phosphate + Choline in the cytosol. sn-Glycero-3-phosphocholine glycerophosphohydrolase (EC 3.1.4.2, 3.1.4.46), encoded by 1590_._604_._peg_._1990 or 1590_._604_._peg_._300 or 1590_._604_._peg_._393.
- O2 + Glycerol-3-phosphate => H2O2 + Glycerone-phosphate in the cytosol. sn-Glycerol-3-phosphate:oxygen 2-oxidoreductase (EC 1.1.3.21), encoded by 1590_._604_._peg_._1660.
- NADP + Glycerol-3-phosphate <=> NADPH + H+ + Glycerone-phosphate in the cytosol. sn-Glycerol-3-phosphate:NADP+ 2-oxidoreductase (EC 1.1.1.94), encoded by 1590_._604_._peg_._655 or 1590_._604_._peg_._655.
- NAD + Glycerol-3-phosphate <=> NADH + H+ + Glycerone-phosphate in the cytosol. sn-Glycerol-3-phosphate:NAD+ 2-oxidoreductase (EC 1.1.1.8, 1.1.1.94), encoded by 1590_._604_._peg_._655 or 1590_._604_._peg_._655.
- Glycerone-phosphate + Acyl-CoA <=> CoA + Acylglycerone phosphate in the cytosol. Acyl-CoA:glycerone-phosphate O-acyltransferase (EC 2.3.1.42), encoded by 1590_._604_._peg_._2346.
- H2O + Glycerophosphoethanolamine <=> H+ + Glycerol-3-phosphate + Aminoethanol in the cytosol. sn-Glycero-3-phosphoethanolamine glycerophosphohydrolase (EC 3.1.4.2, 3.1.4.46), encoded by 1590_._604_._peg_._1990 or 1590_._604_._peg_._300 or 1590_._604_._peg_._393.
- CTP + Glycerol-3-phosphate <=> PPi + CDPglycerol in the cytosol. CTP:sn-glycerol-3-phosphate cytidylyltransferase (EC 2.7.7.39), encoded by 1590_._604_._peg_._1280.
- Aminoethanol <=> NH3 + Acetaldehyde in the cytosol. ethanolamine ammonia-lyase (acetaldehyde-forming) (EC 4.3.1.7), encoded by 1590_._604_._peg_._777.
- ATP + Choline <=> ADP + H+ + Phosphocholine in the cytosol. ATP:choline phosphotransferase (EC 2.7.1.32), encoded by 1590_._604_._peg_._147.
- CTP + Phosphoethanolamine <=> PPi + CDPethanolamine in the cytosol. CTP:ethanolamine-phosphate cytidylyltransferase (EC 2.7.7.14), encoded by 1590_._604_._peg_._1014.